Terpenoid backbone biosynthesis in an organism or community that the file does not name
Subsystem of SRR9205626.asm1 (Gibbons-Lab/2021_microbiome_course_data), a genome-scale metabolic model of an organism or community that the file does not name. It holds 3 reactions and 3 genes.
The model file names no subsystems; reactions are grouped by the subsystem or pathway that their identifiers have in BiGG, VMH, KEGG or MetaCyc, so a group may be only a fragment of its pathway.

reaction | equation | compartment | EC | gene rule | PMID
Geranylgeranyltranstransferase | Geranylgeranyl diphosphate + Isopentenyl diphosphate => All trans Pentaprenyl diphosphate + Diphosphate | cytosol | 2.5.1.81 | k141_36_124 or k141_74_10 | -
Trans pentaprenyltranstransferase | Isopentenyl diphosphate + All trans Pentaprenyl diphosphate => All trans Hexaprenyl diphosphate + Diphosphate | cytosol | 2.5.1.- | k141_74_10 | -
2C-methyl-D-erythritol 2,4 cyclodiphosphate dehydratase | 2-C-methyl-D-erythritol 2,4-cyclodiphosphate + Nicotinamide adenine dinucleotide phosphate - reduced => 1-hydroxy-2-methyl-2-(E)-butenyl 4-diphosphate + H2O + Nicotinamide adenine dinucleotide phosphate | cytosol | - | k141_10_54 | -